One subsystem of AGORA2 Escherichia coli O111 H8 str CVM9570, a genome-scale metabolic model of Escherichia coli O111 H8 str CVM9570, version 2.01: 10 reactions and 14 genes.

reaction | equation | compartment | EC | gene rule | PMID
Alanine Racemase | L-alanine <-> D-alanine | cytosol | 5.1.1.1 | 1165945.3.2781.peg or 1165945.3.3486.peg | -
D-alanine--D-alanine ligase (EC 6.3.2.4) | 2 D-alanine + ATP -> ADP + D-Alanyl-D-alanine + H+ + phosphate | cytosol | 6.3.2.4 | - | -
D-Amino acid dehydrogenase | D-alanine + FAD + H2O -> FADH2 + Ammonium + Pyruvate | cytosol | 1.4.99.1 | BD98_RS18735 | -
Argininosuccinate Lyase | N(omega)-(L-Arginino)succinate <-> L-arginine + Fumarate | cytosol | 4.3.2.1 | 1165945.3.3280_26.peg or 1165945.3.5465_25.peg | -
Argininosuccinate Synthase | L-aspartate + ATP + L-citrulline -> AMP + N(omega)-(L-Arginino)succinate + H+ + Diphosphate | cytosol | 6.3.4.5 | 1165945.3.5463_23.peg | -
Asparagine Synthase (Glutamine-Hydrolysing) | L-aspartate + ATP + L-glutamine + H2O -> AMP + L-asparagine + L-glutamate + H+ + Diphosphate | cytosol | 6.3.5.4 | 1165945.3.5162_11.peg | -
L-Asparagine Amidohydrolase / Cyanoamino Acid Metabolism / Nitrogen Metabolism Ec:3.5.1.1 Ec:3.5.1.38 | L-asparagine + H2O -> L-aspartate + Ammonium | cytosol | 3.5.1.38 | 1165945.3.3733_16.peg or 1165945.3.5562_15.peg | -
asparagine synthetase | L-aspartate + ATP + Ammonium -> AMP + L-asparagine + H+ + Diphosphate | cytosol | 6.3.1.1 | 1165945.3.4687.peg | -
L-aspartase | L-aspartate -> Fumarate + Ammonium | cytosol | 4.3.1.1 | BD98_RS08605 | -
Aspartate Transaminase | 2-Oxoglutarate + L-aspartate <-> L-glutamate + Oxaloacetate | cytosol | 2.6.1.1 | 1165945.3.2431.peg or 1165945.3.4875.peg or 1165945.3.5048.peg | -

Subsystem: Alanine and aspartate metabolism